superpathway of (Kdo)2-lipid A biosynthesis in an organism or community that the file does not name
Subsystem of output_orthofinder_from_HS (PaulineGHG/aucomana), a genome-scale metabolic model of an organism or community that the file does not name. It holds 3 reactions and 3 genes.

- a dodecanoyl-[acp] + α-Kdo-(2->4)-α-Kdo-(2->6)-lipid IVA (E. coli) => α-Kdo-(2->4)-α-Kdo-(2->6)-(lauroyl)-lipid IVA (E. coli) + a soluble [acyl-carrier protein] in the cytosol. lipid A biosynthesis lauroyl acyltransferase, encoded by EC042_1122.
- a myristoyl-[acp] + α-Kdo-(2->4)-α-Kdo-(2->6)-(lauroyl)-lipid IVA (E. coli) => α-D-Kdo-(2→4)-α-D-Kdo-(2→6)-lipid A (E. coli) + a soluble [acyl-carrier protein] in the cytosol. lipid A biosynthesis (KDO)2-(lauroyl)-lipid IVA acyltransferase, encoded by EC042_4769 and EC042_2022.
- a myristoyl-[acp] + Kdo2-(palmitoleoyl)-lipid IVA => (Kdo)2-lipid A, cold adapted + a soluble [acyl-carrier protein] in the cytosol. lipid A biosynthesis (KDO)2-(lauroyl)-lipid IVA acyltransferase, encoded by EC042_4769 and EC042_2022.